BiGGr 562_28744: Glycine and Serine Metabolism
Organism: Escherichia coli (genome 562.28744)
19 reactions and 22 genes.
The model file names no subsystems; reactions are grouped by the subsystem or pathway that their identifiers have in BiGG, VMH, KEGG or MetaCyc, so a group may be only a fragment of its pathway.

- NAD(1-) + L-threonine zwitterion -> L-2-amino-3-oxobutanoic acid + hydron + NADH(2-) in the cytosol. L-threonine dehydrogenase (EC 1.1.1.103), encoded by BEBKPJDD_05205 or BEBKPJDD_05238 or BEBKPJDD_04905. Rhea 13161.
- acetyl-CoA(4-) + glycine <-> L-2-amino-3-oxobutanoic acid + coenzyme A(4-) in the cytosol. glycine C-acetyltransferase (EC 2.3.1.29, 2.3.1.37), encoded by BEBKPJDD_00475. Rhea 20736.
- NAD(1-) + (S)-2-hydroxyglutarate(2-) <-> 2-oxoglutarate(2-) + hydron + NADH(2-) in the cytosol. (S)-alpha-hydroxyglutarate dehydrogenase (EC 1.1.1.272, 1.1.1.399, 1.1.1.), encoded by BEBKPJDD_00629. Rhea 57172.
- NAD(1-) + (R)-2-hydroxyglutarate(2-) <-> 2-oxoglutarate(2-) + hydron + NADH(2-) in the cytosol. (R)-alpha-hydroxyglutarate dehydrogenase, encoded by BEBKPJDD_00629. Rhea 49612.
- NADP(3-) + L-serine <-> L-3-oxoalanine zwitterion + hydron + NADPH(4-) in the cytosol. L-serine dehydrogenase (EC 1.1.1.276), encoded by BEBKPJDD_02469. Rhea 21596.
- NADP(3-) + D-serine <-> L-3-oxoalanine zwitterion + hydron + NADPH(4-) in the cytosol. D-serine dehydrogenase, encoded by BEBKPJDD_02469. Rhea 30107.
- ATP(4-) + D-glycerate -> 2-phosphonato-D-glycerate(3-) + ADP(3-) + hydron in the cytosol. glycerate kinase (EC 2.7.1.165, 2.7.1.31), encoded by BEBKPJDD_00326. Rhea 27377.
- H2O + O-phosphonato-L-serine(2-) -> phosphate + L-serine in the periplasm. phospho-L-serine phosphatase (periplasmic) (EC 3.1.3.3), encoded by BEBKPJDD_04680 or BEBKPJDD_03947. Rhea 21208.
- H2O + dioxygen + sarcosine -> formaldehyde + glycine + hydrogen peroxide in the cytosol. sarcosine oxidase (EC 1.5.3.1), encoded by BEBKPJDD_03102. Rhea 13313.
- L-serine + (6S)-5,6,7,8-tetrahydrofolate(2-) <-> glycine + H2O + (6R)-5,10-methylenetetrahydrofolate(2-) in the cytosol. glycine hydroxymethyltransferase, reversible (EC 2.1.2.1), encoded by BEBKPJDD_01131. Rhea 15481.
- 4-hydroxy-L-threonine <-> (Z)-1,2-ethenediol + glycine in the cytosol. 4-hydroxy-L-threonine aldolase, encoded by BEBKPJDD_03411.
- 3-(1H-indol-3-yl)-2-(methylamino)propanoic acid + H2O + dioxygen -> formaldehyde + hydrogen peroxide + L-tryptophan zwitterion in the cytosol. N-methyltryptophan oxidase (EC 1.5.3.2), encoded by BEBKPJDD_03102.
- 3-phosphonato-D-glycerate(3-) + NAD(1-) -> 3-phosphonatooxypyruvate(3-) + hydron + NADH(2-) in the cytosol. phosphoglycerate dehydrogenase (EC 1.1.1.95), encoded by BEBKPJDD_00629. Rhea 12641.
- 3-phosphonatooxypyruvate(3-) + L-glutamate(1-) -> 2-oxoglutarate(2-) + O-phosphonato-L-serine(2-) in the cytosol. phosphoserine transaminase (EC 2.6.1.52), encoded by BEBKPJDD_03374. Rhea 14329.
- H2O + O-phosphonato-L-serine(2-) -> phosphate + L-serine in the cytosol. phosphoserine phosphatase (L-serine) (EC 3.1.3.3), encoded by BEBKPJDD_04349. Rhea 21208.
- L-serine -> ammonium + pyruvate in the cytosol. L-serine deaminase (EC 4.3.1.15, 4.3.1.17, 4.3.1.19), encoded by BEBKPJDD_00335 or BEBKPJDD_02092 or BEBKPJDD_00763 or BEBKPJDD_05112 or BEBKPJDD_00330. Rhea 19169.
- D-serine -> ammonium + pyruvate in the cytosol. D-serine deaminase (EC 4.3.1.18), encoded by BEBKPJDD_01314. Rhea 13977.
- dioxygen + (S)-2-hydroxyglutarate(2-) -> 2-oxoglutarate(2-) + hydrogen peroxide in the cytosol. S-2-hydroxyglutarate oxidase, encoded by BEBKPJDD_00910. Rhea 27662.
- 4-hydroxy-L-threonine + ATP(4-) -> ADP(3-) + hydron + 4-(phosphonatooxy)-L-threonine(2-) in the cytosol. 4-Hydroxy-L-threonine kinase (EC 2.7.1), encoded by BEBKPJDD_04333. Rhea 28787.